One subsystem of SRR9275334.asm1 (Gibbons-Lab/2021_microbiome_course_data), a genome-scale metabolic model of an organism or community that the file does not name: 6 reactions and 3 genes.
The model file names no subsystems; reactions are grouped by the subsystem or pathway that their identifiers have in BiGG, VMH, KEGG or MetaCyc, so a group may be only a fragment of its pathway.

1. Glycerate kinase
   ATP + (R)-Glycerate => 3-Phospho-D-glycerate + ADP + H+  (cytosol)
   Genes: k141_39_90

2. Glycerophosphodiester phosphodiesterase (Glycerophosphocholine)
   Sn-Glycero-3-phosphocholine + H2O => Choline + Glycerol 3-phosphate + H+  (extracellular space)
   Genes: k141_49_37

3. Glycerophosphodiester phosphodiesterase (Glycerophosphoethanolamine)
   Glycerophosphoglycerol + H2O => Glycerol 3-phosphate + Glycerol + H+  (extracellular space)
   Genes: k141_49_37

4. Glycerophosphodiester phosphodiesterase (Glycerophosphoserine)
   Glycerophosphoserine + H2O => Glycerol 3-phosphate + H+ + L-Serine  (extracellular space)
   Genes: k141_49_37

5. Glycerophosphodiester phosphodiesterase (Glycerophosphoglycerol)
   Glycerophosphoglycerol [extracellular space] + H2O [cytosol] => Glycerol 3-phosphate [cytosol] + Glycerol [cytosol] + H+ [cytosol]
   Genes: k141_49_37

6. NAD diphosphatase, peroxisomal
   H2O + Nicotinamide adenine dinucleotide <=> AMP + NMN + 2 H+  (cytosol)
   Genes: k141_54_12

Subsystem: Lipid Metabolism